One subsystem of iHN637_Glucose (FrekMown/chemocobra), a genome-scale metabolic model of an organism or community that the file does not name: 19 reactions and 21 genes.
The model file names no subsystems; reactions are grouped by the subsystem or pathway that their identifiers have in BiGG, VMH, KEGG or MetaCyc, so a group may be only a fragment of its pathway.

- D-Erythrose 4-phosphate + H2O + Phosphoenolpyruvate => 2-Dehydro-3-deoxy-D-arabino-heptonate 7-phosphate + Phosphate in the cytosol. 3-deoxy-D-arabino-heptulosonate 7-phosphate synthetase (EC 2.5.1.54), encoded by CLJU_RS07240 or CLJU_RS14395.
- 2-Dehydro-3-deoxy-D-arabino-heptonate 7-phosphate => 3-Dehydroquinate + Phosphate in the cytosol. 3-dehydroquinate synthase (EC 4.2.3.4), encoded by CLJU_RS14385.
- 3-Dehydroquinate <=> 3-Dehydroshikimate + H2O in the cytosol. 3-dehydroquinate dehydratase, irreversible (EC 4.2.1.10), encoded by CLJU_RS14190.
- 3-Dehydroshikimate + H+ + Nicotinamide adenine dinucleotide phosphate - reduced <=> Nicotinamide adenine dinucleotide phosphate + Shikimate in the cytosol. Shikimate dehydrogenase (EC 1.1.1.25, 1.1.1.282), encoded by CLJU_RS14185 or CLJU_RS14365.
- ATP + Shikimate => ADP + H+ + Shikimate 5-phosphate in the cytosol. Shikimate kinase (EC 2.7.1.71), encoded by CLJU_RS14360.
- Phosphoenolpyruvate + Shikimate 5-phosphate <=> 5-O-(1-Carboxyvinyl)-3-phosphoshikimate + Phosphate in the cytosol. 3-phosphoshikimate 1-carboxyvinyltransferase (EC 2.5.1.19), encoded by CLJU_RS14380.
- 5-O-(1-Carboxyvinyl)-3-phosphoshikimate => Chorismate + Phosphate in the cytosol. Chorismate synthase (EC 4.2.3.5), encoded by CLJU_RS14375.
- Chorismate + L-Glutamine => Anthranilate + L-Glutamate + H+ + Pyruvate in the cytosol. Anthranilate synthase (EC 4.1.3.27), encoded by CLJU_RS07875 and CLJU_RS07880.
- Anthranilate + 5-Phospho-alpha-D-ribose 1-diphosphate => Diphosphate + N-(5-Phospho-D-ribosyl)anthranilate in the cytosol. Anthranilate phosphoribosyltransferase (EC 2.4.2.18), encoded by trpD.
- N-(5-Phospho-D-ribosyl)anthranilate <=> 1-(2-Carboxyphenylamino)-1-deoxy-D-ribulose 5-phosphate in the cytosol. Phosphoribosylanthranilate isomerase (irreversible) (EC 5.3.1.24), encoded by CLJU_RS07895.
- 1-(2-Carboxyphenylamino)-1-deoxy-D-ribulose 5-phosphate + H+ => C'-(3-Indolyl)-glycerol 3-phosphate + CO2 + H2O in the cytosol. Indole-3-glycerol-phosphate synthase (EC 4.1.1.48), encoded by CLJU_RS07890.
- C'-(3-Indolyl)-glycerol 3-phosphate + L-Serine => Glyceraldehyde 3-phosphate + H2O + L-Tryptophan in the cytosol. Tryptophan synthase (indoleglycerol phosphate) (EC 4.2.1.20), encoded by CLJU_RS07905 and CLJU_RS07900.
- C'-(3-Indolyl)-glycerol 3-phosphate => Glyceraldehyde 3-phosphate + Indole in the cytosol. Tryptophan synthase (indoleglycerol phosphate) (EC 4.1.2.8, 4.2.1.20), encoded by CLJU_RS07905.
- Indole + L-Serine => H2O + L-Tryptophan in the cytosol. Tryptophan synthase (indole) (EC 4.2.1.122, 4.2.1.20), encoded by CLJU_RS07900.
- 2-Oxoglutarate + L-Phenylalanine <=> L-Glutamate + Phenylpyruvate in the cytosol. Phenylalanine transaminase (EC 2.6.1.1, 2.6.1.5, 2.6.1.57), encoded by CLJU_RS06550 or CLJU_RS02275.
- 2-Oxoglutarate + L-Tyrosine <=> 3-(4-Hydroxyphenyl)pyruvate + L-Glutamate in the cytosol. Tyrosine transaminase (EC 2.6.1.1, 2.6.1.5, 2.6.1.57), encoded by CLJU_RS06550 or CLJU_RS02275.
- Chorismate => Prephenate in the cytosol. Chorismate mutase (EC 5.4.99.5), encoded by CLJU_RS14395 or CLJU_RS14370.
- Nicotinamide adenine dinucleotide + Prephenate => 3-(4-Hydroxyphenyl)pyruvate + CO2 + Nicotinamide adenine dinucleotide - reduced in the cytosol. Prephenate dehydrogenase (EC 1.3.1.12), encoded by CLJU_RS14390.
- H+ + Prephenate => CO2 + H2O + Phenylpyruvate in the cytosol. Prephenate dehydratase (EC 4.2.1.51, 4.2.1.91), encoded by CLJU_RS14370 or CLJU_RS12565.

Genes: trpD, CLJU_RS07875, CLJU_RS07880, CLJU_RS14395, CLJU_RS14370, CLJU_RS14375, CLJU_RS07240, CLJU_RS14385, CLJU_RS14190, CLJU_RS07890, CLJU_RS06550, CLJU_RS02275, CLJU_RS14390, CLJU_RS12565, CLJU_RS07895, CLJU_RS14380, CLJU_RS14185, CLJU_RS14365, CLJU_RS14360, CLJU_RS07905, CLJU_RS07900

Subsystem: Tyrosine, Tryptophan, and Phenylalanine Metabolism